metaCycRxns (SysBioChalmers/RAVEN): ricinoleate biosynthesis
Organism: an organism or community that the file does not name
3 reactions.

1. RXN-19426, EC 2.7.8.2
   1-acyl-2-oleoyl-glyceride + CDPcholine -> 1-ACYL-2-OLEOYL-SN-GLYCERO-3-PHOSPHOCHOL + CMP + H+

2. 1-acyl-2-oleoyl-sn-glycero-3-phosphocholine,NADH:oxygen oxidoreductase (12-hydroxylating), EC 1.14.18.4
   1-ACYL-2-OLEOYL-SN-GLYCERO-3-PHOSPHOCHOL + 2 FERROCYTOCHROME-B5 + O2 + 2 H+ -> 1-acyl-2-[(R)-12-hydroxyoleoyl]-sn-glycero-3-phosphocholine + 2 Cytochromes-B-Oxidized + H2O

3. RXN-19425, EC 2.3.1.23
   1-Acyl-sn-glycero-3-phosphocholines + (12R)-hydroxy-(9Z)-octadecenoyl-CoA <-> CoA + 1-acyl-2-[(R)-12-hydroxyoleoyl]-sn-glycero-3-phosphocholine